AGORA2 Escherichia coli MP021561 3: Ubiquinone and other terpenoid-quinone biosynthesis
Organism: Escherichia coli MP021561 3
29 reactions and 18 genes.

1. oxidoreductase, EC 1.14.13.-
   2-Octaprenyl-3-methyl-6-methoxy-1,4-benzoquinone + NADPH + O2 => H2O + NADP+ + 2-Octaprenyl-3-methyl-5-hydroxy-6-methoxy-1,4-benzoquinone  (cytosol)
   Genes: 1116137.3.1259_16.peg

2. 3-demethylubiquinone-9 3-o-methyltransferase, EC 2.1.1.64
   S-Adenosyl-L-methionine + 2-Octaprenyl-3-methyl-5-hydroxy-6-methoxy-1,4-benzoquinone <=> S-Adenosyl-L-homocysteine + Ubiquinone-8  (cytosol)
   Genes: 1116137.3.2889_11.peg or 1116137.3.2889_11.peg

3. S-adenosylmethione,2-demthylmenaquinone methyltransferase (menaquinone 7)
   S-Adenosyl-L-homocysteine + Menaquinol 7 + NADP+ => 2-Demethylmenaquinone 7 + S-Adenosyl-L-methionine + NADPH  (cytosol)

4. 1,4-dihydroxy-2-naphthoate polyprenyltransferase, EC 2.5.1.74
   2-Demethylmenaquinone 7 + CO2 + NADH + Diphosphate => 1,4-Dihydroxy-2-naphthoate + all-trans-Heptaprenyl diphosphate + NAD+  (cytosol)

5. 1,4-dihydroxy-2-naphthoate octaprenyltransferase (EC 2.5.1.74)
   1,4-Dihydroxy-2-naphthoate + Phytyl diphosphate <=> CO2 + Demethylphylloquinone + H+ + Diphosphate  (cytosol)
   Genes: WP_001307494.1

6. 1,4-dihydroxy-2-naphthoate octaprenyltransferase
   1,4-Dihydroxy-2-naphthoate + all-trans-Octaprenyl diphosphate => 2-Demethylmenaquinone 8 + CO2 + H+ + Diphosphate  (cytosol)
   Genes: 1116137.3.4841.peg

7. S-adenosylmethione:2-demthylmenaquinone methyltransferase (menaquinone 8)
   2-Demethylmenaquinone 8 + S-Adenosyl-L-methionine <=> S-Adenosyl-L-homocysteine + H+ + Menaquinone 8  (cytosol)
   Genes: 1116137.3.4739.peg

8. 1,4-dihydroxy-2-naphthoate octaprenyltransferase, EC 2.5.1.74
   1,4-Dihydroxy-2-naphthoate + H+ + all-trans-Octaprenyl diphosphate => 2-Demethylmenaquinol 8 + CO2 + Diphosphate  (cytosol)
   Genes: WP_001307494.1

9. S-adenosylmethione:2-demthylmenaquinole methyltransferase (menaquinone 8), EC 2.1.1.163
   2-Demethylmenaquinol 8 + S-Adenosyl-L-methionine => S-Adenosyl-L-homocysteine + H+ + Menaquinol 8  (cytosol)

10. 3-Dimethylubiquinonol 3-methyltransferase, EC 2.1.1.64
   2-Octaprenyl-3-methyl-5-hydroxy-6-methoxy-1,4-benzoquinol + S-Adenosyl-L-methionine => S-Adenosyl-L-homocysteine + H+ + Ubiquinol-8  (cytosol)

11. 2-octaprenyl-6-hydroxyphenol methylase, EC 2.1.1.222, 2.1.1.64
   2-Octaprenyl-6-hydroxyphenol + S-Adenosyl-L-methionine => 2-Octaprenyl-6-methoxyphenol + S-Adenosyl-L-homocysteine + H+  (cytosol)
   Genes: 1116137.3.2889_11.peg or 1116137.3.2889_11.peg

12. 2-octaprenyl-6-methoxyphenol hydroxylase, EC 1.14.13.-
   2-Octaprenyl-6-methoxyphenol + O2 => 2-Octaprenyl-6-methoxy-1,4-benzoquinone + H2O  (cytosol)
   Genes: 1116137.3.3603.peg

13. 2-octaprenyl-6-methoxyphenol hydroxylase (anaerobic), EC 1.14.13.-
   2-Octaprenyl-6-methoxyphenol + 2 ATP + 3 H2O + NAD+ => 2-Octaprenyl-6-methoxy-1,4-benzoquinol + 2 ADP + 3 H+ + NADH + 2 phosphate  (cytosol)

14. 2-Octaprenyl-6-methoxy-benzoquinol methylase, EC 2.1.1.201
   2-Octaprenyl-6-methoxy-1,4-benzoquinol + S-Adenosyl-L-methionine => 2-Octaprenyl-3-methyl-6-methoxy- 1,4-benzoquinol + S-Adenosyl-L-homocysteine + H+  (cytosol)

15. 2-Octaprenyl-3-methyl-6-methoxy-1,4-benzoquinol hydroxylase (anaerobic), EC 1.14.13.-
   2-Octaprenyl-3-methyl-6-methoxy- 1,4-benzoquinol + 2 ATP + 3 H2O + NAD+ => 2-Octaprenyl-3-methyl-5-hydroxy-6-methoxy-1,4-benzoquinol + 2 ADP + 3 H+ + NADH + 2 phosphate  (cytosol)

16. Chorismate pyruvate lyase, EC 4.1.3.40
   chorismate => 4-hydroxybenzoate + Pyruvate  (cytosol)
   Genes: 1116137.3.4955_1.peg

17. Hydroxybenzoate octaprenyltransferase, EC 2.5.1.39
   4-hydroxybenzoate + all-trans-Octaprenyl diphosphate => 3-Octaprenyl-4-hydroxybenzoate + Diphosphate  (cytosol)
   Genes: 1116137.3.4956_4.peg

18. Octaprenyl-hydroxybenzoate decarboxylase, EC 4.1.1.-
   3-Octaprenyl-4-hydroxybenzoate + H+ => 2-Octaprenylphenol + CO2  (cytosol)
   Genes: 1116137.3.4747_6.peg

19. R04987, EC 1.14.13.-
   2-Octaprenylphenol + H+ + NADPH + O2 => 2-Octaprenyl-6-hydroxyphenol + H2O + NADP+  (cytosol)
   Genes: 1116137.3.3602.peg

20. 2-Octaprenylphenol hydroxylase (anaerobic)
   2-Octaprenylphenol + 2 ATP + 3 H2O + NAD+ => 2-Octaprenyl-6-hydroxyphenol + 2 ADP + 3 H+ + NADH + 2 phosphate  (cytosol)

21. 2 succinyl 6 hydroxy 2 4 cyclohexadiene 1 carboxylate synthase, EC 4.2.99.20, 2.2.1.9
   2-Oxoglutarate + H+ + Isochorismate <=> 2-Succinyl-6-hydroxy-2,4-cyclohexadiene-1-carboxylate + CO2 + Pyruvate  (cytosol)

22. O-succinylbenzoate-CoA synthase, EC 4.2.1.-
   2-Succinyl-6-hydroxy-2,4-cyclohexadiene-1-carboxylate => H2O + o-Succinylbenzoate  (cytosol)
   Genes: 1116137.3.2917.peg

23. o-succinylbenzoate-CoA ligase, EC 6.2.1.26
   ATP + CoA + o-Succinylbenzoate => AMP + Diphosphate + O-Succinylbenzoyl-CoA  (cytosol)
   Genes: 1116137.3.2916.peg

24. 1,4-dihydroxy-2-naphthoyl-CoA synthase
   H+ + O-Succinylbenzoyl-CoA => 1,4-Dihydroxy-2-naphthoyl-CoA + H2O  (cytosol)
   Genes: ECMP0215613_RS14775

25. 1,4-dihydroxy-2-naphthoyl-CoA hydrolase
   1,4-Dihydroxy-2-naphthoyl-CoA + H2O => CoA + 1,4-Dihydroxy-2-naphthoate + H+  (cytosol)
   Genes: 1116137.3.2417.peg

26. naphthoate synthase, EC 4.1.3.36
   O-Succinylbenzoyl-CoA => CoA + 1,4-Dihydroxy-2-naphthoate  (cytosol)
   Genes: 1116137.3.2918.peg

27. isochorismate synthase, EC 5.4.99.6
   chorismate <=> Isochorismate  (cytosol)
   Genes: 1116137.3.2921.peg

28. 2-succinyl-5-enolpyruvyl-6-hydroxy-3-cyclohexene-1-carboxylic-acid synthase, EC 2.2.1.9
   2-Oxoglutarate + H+ + Isochorismate => 2-Succinyl-5-enolpyruvyl-6-hydroxy-3-cyclohexene-1-carboxylate + CO2  (cytosol)
   Genes: 1116137.3.2920.peg

29. 2-succinyl-6-hydroxy-2,4-cyclohexadiene-1-carboxylate synthase, EC 4.2.99.20
   2-Succinyl-5-enolpyruvyl-6-hydroxy-3-cyclohexene-1-carboxylate => 2-Succinyl-6-hydroxy-2,4-cyclohexadiene-1-carboxylate + Pyruvate  (cytosol)
   Genes: 1116137.3.2919.peg